Hyphomicrobium-nitrativorans (paromita98/RECONSTRUCTION-OF-GENOME-SCALE-METABOLIC-MODEL): melatonin degradation II
Organism: Hyphomicrobium nitrativorans
18 reactions.

1. Tryptamine:oxygen oxidoreductase(deaminating)(flavin-containing) (rxn01564_c0), EC 1.4.3.4, 1.4.3.9
   H2O + O2 + Tryptamine -> H2O2 + NH3 + Indoleacetaldehyde  (cytosol)

2. Tyramine:oxygen oxidoreductase(deaminating)(flavin-containing) (rxn01715_c0), EC 1.4.3.4, 1.4.3.9
   H2O + O2 + Tyramine -> H2O2 + NH3 + 4-Hydroxyphenylacetaldehyde  (cytosol)

3. Aminoacetone:oxygen oxidoreductase(deaminating)(flavin-containing) (rxn01833_c0), EC 1.4.3.4, 1.4.3.9
   H2O + O2 + Aminoacetone -> H2O2 + NH3 + 2-Oxopropanal  (cytosol)

4. 4-[(1R)-2-Amino-1-hydroxyethyl]-1,2-benzenediol:oxygen oxidoreductase(deaminating)(flavin-containing) (rxn01836_c0), EC 1.4.3.4, 1.4.3.9
   H2O + O2 + Arterenol -> H2O2 + NH3 + 3,4-Dihydroxymandelaldehyde  (cytosol)

5. Phenethylamine:oxygen oxidoreductase (deaminating) (rxn01903_c0), EC 1.4.3.4, 1.4.3.9
   H2O + O2 + Phenethylamine -> H2O2 + NH3 + alpha-Tolualdehyde  (cytosol)

6. 5-Hydroxytryptamine:oxygen oxidoreductase(deaminating)(flavin-containing) (rxn02081_c0), EC 1.4.3.4, 1.4.3.9
   H2O + O2 + Serotonin -> H2O2 + NH3 + 5-Hydroxyindoleacetaldehyde  (cytosol)

7. 4-[(1R)-1-Hydroxy-2-(methylamino)ethyl]-1,2-benzenediol:oxygen oxidoreductase(deaminating)(flavin-containing) (rxn02087_c0), EC 1.4.3.4, 1.4.3.9
   H2O + O2 + L-Adrenaline -> H2O2 + Methanamine + 3,4-Dihydroxymandelaldehyde  (cytosol)

8. N-Acetylputrescine:oxygen oxidoreductase(deaminating)(flavin-containing) (rxn02826_c0), EC 1.4.3.4, 1.4.3.9
   H2O + O2 + N-Acetylputrescine -> H2O2 + NH3 + N4-Acetylaminobutanal  (cytosol)

9. 4-(2-Aminoethyl)-1,2-benzenediol:oxygen oxidoreductase(deaminating)(flavin-containing) (rxn02993_c0), EC 1.4.3.4, 1.4.3.9
   H2O + O2 + Dopamine -> H2O2 + NH3 + Protocatechuatealdehyde  (cytosol)

10. N-Methylhistamine:oxygen oxidoreductase (deaminating) (copper-containing) (rxn03195_c0), EC 1.4.3.4, 1.4.3.9
   H2O + O2 + 3-Methylhistamine -> H2O2 + NH3 + Methylimidazoleacetaldehyde  (cytosol)

11. 3-Methoxytyramine:oxygen oxidoreductase (deaminating) (copper-containing) (rxn03342_c0), EC 1.4.3.4, 1.4.3.9
   H2O + O2 + 3-Methoxytyramine -> H2O2 + NH3 + 3-Methoxy-4-hydroxyphenylacetaldehyde  (cytosol)

12. L-Normetanephrine:oxygen oxidoreductase (deaminating) (copper-containing) (rxn03345_c0), EC 1.4.3.4, 1.4.3.9
   H2O + O2 + L-Normetanephrine -> H2O2 + NH3 + 3-Methoxy-4-hydroxyphenylglycolaldehyde  (cytosol)

13. L-Metanephrine:oxygen oxidoreductase (deaminating) (flavin-containing) (rxn03346_c0), EC 1.4.3.4, 1.4.3.9
   H2O + O2 + L-Metanephrine -> H2O2 + Methanamine + 3-Methoxy-4-hydroxyphenylglycolaldehyde  (cytosol)

14. 3-Hydroxykynurenamine:oxygen oxidoreductase(deaminating)(flavin-containing) (rxn03358_c0), EC 1.4.3.4, 1.4.3.9
   O2 + 3-Hydroxykynurenamine -> H2O2 + NH3 + Quinoline-4,8-diol  (cytosol)

15. 5-Hydroxykynurenamine:oxygen oxidoreductase(deaminating)(flavin-containing) (rxn03359_c0), EC 1.4.3.4, 1.4.3.9
   O2 + 5-Hydroxykynurenamine -> H2O2 + NH3 + Quinoline-4,6-diol  (cytosol)

16. didemethylcitalopram:oxygen oxidoreductase(deaminating)(flavin-containing) (rxn11875_c0), EC 1.4.3.4, 1.4.3.9
   H2O + O2 + Didemethylcitalopram -> H2O2 + NH3 + Citalopram aldehyde  (cytosol)

17. Citalopram:oxygen oxidoreductase(deaminating)(flavin-containing) (rxn12038_c0), EC 1.4.3.4, 1.4.3.9
   H2O + O2 + Citalopram -> H2O2 + Citalopram aldehyde + (CH3)2NH  (cytosol)

18. Demethylcitalopram:oxygen oxidoreductase(deaminating)(flavin-containing) (rxn12039_c0), EC 1.4.3.4, 1.4.3.9
   H2O + O2 + Demethylcitalopram -> H2O2 + Methanamine + Citalopram aldehyde  (cytosol)